iCN718 strain model 400667.7: Glycolysis/ Gluconeogenesis
Organism: Acinetobacter baumannii strain 400667.7
17 reactions and 28 genes.

reaction | equation | compartment | EC | gene rule | PMID
Aldose 1-epimerase (glucose) | D-Glucose (glc__bD_c) <=> D-Glucose (glc__D_c) | cytosol | - | ABAYE2829 | -
Phosphoglucomutase | D-Glucose 1-phosphate <=> D-Glucose 6-phosphate | cytosol | 5.4.2.2, 5.4.2.5, 5.4.2.8 | ABAYE2928 or ABAYE3800 | -
Glucose 6 phosphate isomerase | D-Glucose 6-phosphate <=> Beta D glucose 6 phosphate C6H11O9P | cytosol | 5.1.3.15, 5.3.1.9 | ABAYE3801 | -
Glucose 6 phosphate isomerase | Beta D glucose 6 phosphate C6H11O9P <=> D-Fructose 6-phosphate | cytosol | 5.3.1.9 | ABAYE3801 | -
Glucose-6-phosphate isomerase | D-Glucose 6-phosphate <=> D-Fructose 6-phosphate | cytosol | 5.3.1.9 | ABAYE3801 | -
Fructose-bisphosphatase | D-Fructose 1,6-bisphosphate + H2O => D-Fructose 6-phosphate + Phosphate | cytosol | 3.1.3.11 | ABAYE0899 | -
Fructose-bisphosphate aldolase | D-Fructose 1,6-bisphosphate <=> Dihydroxyacetone phosphate + Glyceraldehyde 3-phosphate | cytosol | 4.1.2.13 | ABAYE2088 | -
Triose-phosphate isomerase | Dihydroxyacetone phosphate <=> Glyceraldehyde 3-phosphate | cytosol | 5.3.1.1 | ABAYE3443 | -
Glyceraldehyde-3-phosphate dehydrogenase | Glyceraldehyde 3-phosphate + Nicotinamide adenine dinucleotide + Phosphate <=> 3-Phospho-D-glyceroyl phosphate + H+ + Nicotinamide adenine dinucleotide - reduced | cytosol | 1.2.1.12, 1.2.1.59 | ABAYE0958 | -
Phosphoglycerate kinase | 3-Phospho-D-glycerate + ATP C10H12N5O13P3 <=> 3-Phospho-D-glyceroyl phosphate + ADP C10H12N5O10P2 | cytosol | 2.7.2.3 | ABAYE2090 | -
Phosphoglycerate mutase | D-Glycerate 2-phosphate <=> 3-Phospho-D-glycerate | cytosol | 5.4.2.1, 5.4.2.11, 5.4.2.12 | ABAYE3537 | -
Enolase | D-Glycerate 2-phosphate <=> H2O + Phosphoenolpyruvate | cytosol | 4.2.1.11 | ABAYE1669 | -
Alcohol dehydrogenase (ethanol) | Ethanol + Nicotinamide adenine dinucleotide <=> Acetaldehyde + H+ + Nicotinamide adenine dinucleotide - reduced | cytosol | 1.1.1.1, 1.1.1.71 | ABAYE0763 or ABAYE1463 or ABAYE1522 or p2ABAYE0004 or p3ABAYE0020 or p3ABAYE0024 | -
Aldehyde dehydrogenase (acetaldehyde, NAD) | Acetaldehyde + H2O + Nicotinamide adenine dinucleotide => Acetate + 2 H+ + Nicotinamide adenine dinucleotide - reduced | cytosol | 1.2.1.3, 1.2.1.5 | ABAYE1028 or ABAYE1460 or ABAYE2837 | -
Acetyl-CoA synthetase | Acetate + ATP C10H12N5O13P3 + Coenzyme A <=> Acetyl-CoA + AMP C10H12N5O7P + Diphosphate | cytosol | 6.2.1.1 | ABAYE0179 or ABAYE1413 or ABAYE3766 | -
Pyruvate dehydrogenase (dihydrolipoamide) reversible | S-Acetyldihydrolipoamide + Coenzyme A <=> Acetyl-CoA + Dihydrolipoamide C8H17NOS2 | cytosol | 2.3.1.12, 2.3.1.168 | ABAYE0158 or ABAYE1946 | -
Pyruvate dehydrogenase (dihydrolipoamide dehydrogenase) reversible | Dihydrolipoamide C8H17NOS2 + Nicotinamide adenine dinucleotide => H+ + Lipoamide C8H15NOS2 + Nicotinamide adenine dinucleotide - reduced | cytosol | 1.8.1, 1.8.1.4 | ABAYE0505 or ABAYE0782 or ABAYE1945 | -

Genes: ABAYE2829, ABAYE3801, ABAYE2928, ABAYE3800, ABAYE0899, ABAYE2088, ABAYE3443, ABAYE0958, ABAYE2090, ABAYE3537, ABAYE1669, ABAYE0179, ABAYE1413, ABAYE3766, ABAYE1028, ABAYE1460, ABAYE2837, ABAYE0763, ABAYE1463, ABAYE1522, p2ABAYE0004, p3ABAYE0020, p3ABAYE0024, ABAYE0158, ABAYE1946, ABAYE0505, ABAYE0782, ABAYE1945